23_shewanella_colwelliana_gca_001735525 (hariszaf/metabolic_toy_model): Galactose metabolism
Organism: an organism or community that the file does not name
5 reactions and 4 genes.
The model file names no subsystems; reactions are grouped by the subsystem or pathway that their identifiers have in BiGG, VMH, KEGG or MetaCyc, so a group may be only a fragment of its pathway.

1. UDPglucose 4-epimerase (rxn00214_c0), EC 5.1.3.2
   UDP-glucose <-> UDP-galactose  (cytosol)
   Genes: ENSB:hnybScvnFxSGtbw

2. UDPglucose:alpha-D-galactose-1-phosphate uridylyltransferase (rxn00701_c0), EC 2.7.7.12
   UDP-glucose + D-Galactose 1-phosphate <-> UDP-galactose + Glucose-1-phosphate  (cytosol)
   Genes: ENSB:pBsCO7J-ynH2SRH

3. N-Acetyl-D-galactosamine 6-phosphate amidohydrolase (rxn03504_c0), EC 3.5.1.25
   H2O + N-Acetyl-D-galactosamine 6-phosphate <-> Acetate + D-Galactosamine 6-phosphate  (cytosol)
   Genes: ENSB:JTEfdFJDTOB76ES

4. ATP:D-galactose 1-phosphotransferase (rxn00808_c0), EC 2.7.1.6
   ATP + Galactose -> ADP + H+ + D-Galactose 1-phosphate  (cytosol)
   Genes: ENSB:6xfARVk4etRcUvX

5. UTP:alpha-D-galactose-1-phosphate uridylyltransferase (rxn00355_c0), EC 2.7.7.10
   UTP + D-Galactose 1-phosphate -> PPi + UDP-galactose  (cytosol)
   Genes: ENSB:pBsCO7J-ynH2SRH